PSTv4_post_ensemble2 (gregmedlock/psy_recon): Benzoate degradation
Organism: an organism or community that the file does not name
4 reactions and 5 genes.

1. 4-hydroxybenzoate 3-monooxygenase (rxn00962_c), EC 1.14.13.2, 1.14.13.33
   H+ + NADPH + O2 + 4-Hydroxybenzoate -> Protocatechuate + H2O + NADP  (cytosol)
   Genes: PSPTO_1907

2. Protocatechuate 3,4-dioxygenase (rxn01192_c), EC 1.13.11.3
   O2 + Protocatechuate -> 3-Carboxy-cis,cis-muconate + 2 H+  (cytosol)
   Genes: PSPTO_2339 and PSPTO_2338

3. 3-carboxy-cis,cis-muconate cycloisomerase (rxn02369_c), EC 5.5.1.2
   4-Carboxymuconolactone <-> H+ + 3-Carboxy-cis,cis-muconate  (cytosol)
   Genes: PSPTO_2341

4. 4-carboxymuconolactone decarboxylase (rxn02483_c), EC 4.1.1.44
   4-Carboxymuconolactone + H+ -> 3-oxoadipate-enol-lactone + CO2  (cytosol)
   Genes: PSPTO_4478